Glycerophospholipid metabolism in Methanobrevibacter smithii (strain PS / ATCC 35061 / DSM 861)
Subsystem of Path2Models BMID000000140543, a genome-scale metabolic model of Methanobrevibacter smithii (strain PS / ATCC 35061 / DSM 861). It holds 9 reactions and 12 genes.
The model assigns no subsystems; reactions are grouped by the KEGG pathway of their KEGG reaction, so a group may be only a fragment of its pathway. Arrows are two-way because the pipeline did not curate directions.

- H(+) + CMP + 3-sn-phosphatidyl-L-serine ⇌ a CDP-diacylglycerol + L-serine in the intracellular. CDP-diacylglycerol:L-serine 3-phosphatidyltransferase (EC 2.7.8.8), encoded by MSM_RS04945 [Msm_0982] or MetaCyc_GHWZ_1007_MONOMER.
- H(+) + CMP + 3-(3-sn-phosphatidyl)-sn-glycerol 1-phosphate ⇌ a CDP-diacylglycerol + sn-glycerol 3-phosphate(2-) in the intracellular. CDP-diacylglycerol:sn-glycerol-3-phosphate 3-phosphatidyltransferase (EC 2.7.8.5), encoded by pgsA [Msm_0613] or MSM_RS08535 [Msm_1706] or MetaCyc_GHWZ_1748_MONOMER or MetaCyc_GHWZ_624_MONOMER.
- H(+) + NADH(2-) + glycerone phosphate ⇌ sn-glycerol 3-phosphate(2-) + NAD(+) in the intracellular. sn-Glycerol-3-phosphate:NAD+ 2-oxidoreductase (EC 1.1.1.261, 1.1.1.8, 1.1.1.94), encoded by MSM_RS07715 [Msm_1540] or MetaCyc_GHWZ_288_MONOMER.
- H(+) + NADPH + glycerone phosphate ⇌ NADP(+) + sn-glycerol 3-phosphate(2-) in the intracellular. sn-Glycerol-3-phosphate:NADP+ 2-oxidoreductase (EC 1.1.1.261, 1.1.1.94), encoded by MSM_RS07715 [Msm_1540] or MetaCyc_GHWZ_1578_MONOMER.
- H(+) + diphosphate(3-) + CDP-glycerol(2-) ⇌ H(+) + CTP(3-) + sn-glycerol 3-phosphate(2-) in the intracellular. CTP:sn-glycerol-3-phosphate cytidylyltransferase (EC 2.7.7.39), encoded by MetaCyc_GHWZ_877_MONOMER or MetaCyc_GHWZ_1552_MONOMER.
- H(+) + diphosphate(3-) + CDP-2,3-bis-O-(geranylgeranyl)-sn-glycerol ⇌ H(+) + 2,3-bis-O-(geranylgeranyl)glycerol 1-phosphate(2-) + CTP(3-) in the intracellular. CTP:2,3-bis-O-(geranylgeranyl)-sn-glycerol-1-phosphate cytidylyltransferase (EC 2.7.7.67), no gene assigned.
- Geranylgeranyl diphosphate + sn-3-O-(geranylgeranyl)glycerol 1-phosphate(2-) ⇌ diphosphate(3-) + 2,3-bis-O-(geranylgeranyl)glycerol 1-phosphate(2-) in the intracellular. Geranylgeranyl diphosphate:sn-3-O-(geranylgeranyl)glycerol 1-phosphate geranylgeranyltransferase (EC 2.5.1.42), encoded by MetaCyc_GHWZ_966_MONOMER.
- diphosphate(3-) + sn-3-O-(geranylgeranyl)glycerol 1-phosphate(2-) ⇌ sn-glycerol 1-phosphate(2-) + Geranylgeranyl diphosphate in the intracellular. Geranylgeranyl diphosphate:sn-glyceryl phosphate geranylgeranyltransferase (EC 2.5.1.41), encoded by MetaCyc_GHWZ_966_MONOMER.
- H(+) + NADPH + glycerone phosphate ⇌ sn-glycerol 1-phosphate(2-) + NADP(+) in the intracellular. sn-Glycerol-1-phosphate:NADP 2-oxidoreductase (EC 1.1.1.261), encoded by MetaCyc_GHWZ_288_MONOMER.